AGORA2 Klebsiella pneumoniae 342: Methane metabolism
Organism: Klebsiella pneumoniae 342
5 reactions and 8 genes.
Reactions are grouped by the subsystem they have in other AGORA2 strains.

- D-arabino-6-Phospho-hex-3-ulose <-> D-Fructose 6-phosphate in the cytoplasm. 6-phospho-3-hexuloisomerase (EC 5.3.1.27), encoded by WP_008806876.1 or WP_012540818.1 or KPK_RS00870 or WP_012543015.1 or KPK_RS23345. MetaNetX MNXR85335.
- alpha,beta-Dihydroxyethyl-ThDP + formaldehyde <-> glycerone + H+ + Thiamine diphosphate in the cytoplasm. alpha,beta-Dihydroxyethyl-TPP:formaldehyde glycolaldehydetransferase, encoded by WP_012542697.1.
- formaldehyde + D-xylulose 5-phosphate(2-) <-> glycerone + Glyceraldehyde 3-phosphate in the cytoplasm. D-Xylulose-5-phosphate:formaldehyde glycolaldehydetransferase, encoded by WP_012542697.1.
- hydroxymethylglutathione + NAD+ <-> S-formylglutathionate(1-) + H+ + NADH in the cytoplasm. formaldehyde dehydrogenase (EC 1.1.1, 1.1.1.284), encoded by KPK_RS11460. MetaNetX MNXR2062.
- S-(hydroxymethyl)glutathione(1-) + NADP+ <-> S-formylglutathionate(1-) + H+ + NADPH in the cytoplasm. S-(hydroxymethyl)glutathione:NADP+ oxidoreductase (EC 1.1.1.284), encoded by WP_012542148.1 or KPK_RS11460. MetaNetX MNXR8605.